Model Exported from COBRA Toolbox (LucianaMartins26/DielModels): Cutin, suberine and wax biosynthesis
Organism: an organism or community that the file does not name
10 reactions and 43 genes.
The model file names no subsystems; reactions are grouped by the subsystem or pathway that their identifiers have in BiGG, VMH, KEGG or MetaCyc, so a group may be only a fragment of its pathway.

- H+ + NADPH + Oxygen + Hexadecanoic acid ⇌ H2O + NADP+ + 16_Hydroxypalmitate in the cytosol. Hexadecanoic acid:fatty acid omega-hydroxylase, encoded by 102599533 and 102594638.
- Feruloyl_CoA + 16_Hydroxypalmitate → CoA + 16_Feruloyloxypalmitate in the cytosol. HHT, encoded by 102599397 and 102577559.
- H+ + NADPH + Oxygen + (9Z)_Octadecenoic acid ⇌ H2O + NADP+ + 18_Hydroxyoleate in the cytosol. oleate,NADPH:oxygen oxidoreductase (18-hydroxylating), encoded by 102577568 and 102578777.
- 18_Hydroxyoleate + Lipid hydroperoxide ⇌ 9,10_Epoxy_18_hydroxystearate + Alcohol in the cytosol. 18-hydroxyoleate:lipid-hydroperoxide oxidoreductase (9,10-epoxidising), encoded by 102602601 and 102596856 and 102580532 and 102602267 and 102606221 and 102597495.
- H+ + NADPH + Oxygen + cis_9,10_Epoxystearic acid ⇌ H2O + NADP+ + 9,10_Epoxy_18_hydroxystearate in the cytosol. RXN-9805, encoded by 102582727 and 102587068 and 102604576 and 102594857.
- (9Z)_Octadecenoic acid + Lipid hydroperoxide ⇌ cis_9,10_Epoxystearic acid + Alcohol in the cytosol. oleate:lipid-hydroperoxide oxidoreductase (9,10-epoxidising), encoded by 102602601 and 102596856 and 102580532 and 102602267 and 102606221 and 102597495.
- H+ + NADPH + Oxygen + Docosanoic acid ⇌ H2O + NADP+ + 22_Hydroxydocosanoate in the cytosol. docosanoate,NADPH:oxygen oxidoreductase (22-hydroxylating), encoded by 102600176.
- H+ + NADPH + Oxygen + 9,10_Dihydroxystearate ⇌ H2O + NADP+ + 9,10,18_Trihydroxystearate in the cytosol. 9,10-dihydroxystearate,NADPH:oxygen oxidoreductase (18-hydroxylating), encoded by 102582727 and 102587068 and 102604576 and 102594857.
- Long_chain aldehyde ⇌ CO + Alkane in the cytosol. aldehyde decarbonylase, encoded by 102593084 and 102599091 and 102579007 and 102599945 and 102579333 and 102579884 and 102595750 and 102595425.
- 2 H+ + 2 NADPH + Long_chain acyl_CoA ⇌ 2 NADP+ + CoA + Primary alcohol in the cytosol. long-chain-primary-alcohol:NADP+ oxidoreductase (CoA-acylating), encoded by 102602061 and 102581089 and 102603161 and 102597036 and 102580624 and 102581314 and 102584272 and 102601049 and 102583956 and 102592738 and 102591729 and 102591404 and 102582372 and 102593077 and 102583580 and 107060277 and 102602162 and 107060945.